zhow (y1zh2/the-GEM-of-Kosakonia): Butanoate metabolism
Organism: an organism or community that the file does not name
11 reactions and 13 genes.
The model file names no subsystems; reactions are grouped by the subsystem or pathway that their identifiers have in BiGG, VMH, KEGG or MetaCyc, so a group may be only a fragment of its pathway.

reaction | equation | compartment | EC | gene rule | PMID
ALCD4y: Alcohol dehydrogenase (butanol) NADP depnedent | Butanol + Nicotinamide adenine dinucleotide phosphate -> Butanal + H+ + Nicotinamide adenine dinucleotide phosphate - reduced | cytosol | 1.1.1.-, 1.1.1.1, 1.1.1.188, 1.1.1.2, 1.1.1.21 | - | -
BTS: Butanol synthase | Butanal + H+ + Nicotinamide adenine dinucleotide - reduced <-> 1-Butanol + Nicotinamide adenine dinucleotide | cytosol | 1.1.1.- | orf00791 or orf02085 or orf02597 or orf03136 | -
BTS_nadph: Butanol synthase (NADPH) | Butanal + H+ + Nicotinamide adenine dinucleotide phosphate - reduced -> 1-Butanol + Nicotinamide adenine dinucleotide phosphate | cytosol | 1.1.1.-, 1.1.1.1, 1.1.1.188, 1.1.1.2, 1.1.1.21 | - | -
BDH: 3-HYDROXYBUTYRATE-DEHYDROGENASE-RXN | (R)-3-Hydroxybutanoate + Nicotinamide adenine dinucleotide <-> Acetoacetate + H+ + Nicotinamide adenine dinucleotide - reduced | cytosol | 1.1.1.30 | orf00242 or orf01313 | -
HCO3E: HCO3 equilibration reaction | CO2 + H2O <-> H+ + Bicarbonate | cytosol | 4.2.1.1 | orf00423 or orf02606 or orf03552 or orf03994 (can also be spontaneous) | -
VACOAI_2 | 4 H+ + Vinylacetyl-CoA <-> Crotonyl-CoA | cytosol | - | - | -
ACTD: Acetoin dehydrogenase | R Acetoin + Nicotinamide adenine dinucleotide -> Diacetyl + H+ + Nicotinamide adenine dinucleotide - reduced | cytosol | 1.1.1.303 | orf00642 or orf03263 | -
ACTD_1 | Diacetyl + Nicotinamide adenine dinucleotide - reduced + H+ -> R Acetoin + Nicotinamide adenine dinucleotide | cytosol | - | orf01498 | -
ACTDa: Acetoin dehydrogenase | R Acetoin + Nicotinamide adenine dinucleotide phosphate -> Diacetyl + H+ + Nicotinamide adenine dinucleotide phosphate - reduced | cytosol | - | orf00642 or orf03263 | -
SAOR | Diacetyl + Nicotinamide adenine dinucleotide - reduced + H+ -> S-acetoin + Nicotinamide adenine dinucleotide | cytosol | - | orf01498 | -
ARSR | R Acetoin <-> S-acetoin | cytosol | - | - | -